2702.435 (emmamglass/bacterialvaginosis_interactions): Purine metabolism
Organism: Gardnerella vaginalis
61 reactions and 55 genes.
The model file names no subsystems; reactions are grouped by the subsystem or pathway that their identifiers have in BiGG, VMH, KEGG or MetaCyc, so a group may be only a fragment of its pathway.
Identifiers like abf:AMK58_07700 are KEGG genes, often of other species, which seem to stand in for this genome's matching genes.

1. Adp-Ribose Pyrophosphatase (rxn28560_c), EC 3.6.1.-, 3.6.1.13, 3.6.1.21
   ADPribose + H2O -> AMP + 2 H+ + ribose-5-phosphate  (cytosol)
   Genes: abf:AMK58_07700

2. 3.6.4.9-RXN (rxn38233_c), EC 3.6.1.15, 3.6.1.3, 3.6.1.5
   H2O + ATP -> ADP + Phosphate + H+  (cytosol)
   Genes: cben:EG339_12470 or cmq:B840_02390 or cki:Calkr_2296

3. Phosphoribosylaminoimidazole-Succinocarboxamide Synthetase (rxn37546_c), EC 6.3.2.6
   5'-Phosphoribosyl-4-carboxy-5-aminoimidazole + ATP + L-Aspartate -> SAICAR + ADP + Phosphate + 2 H+  (cytosol)
   Genes: gvh:HMPREF9231_0695

4. 6-N-(1,2-Dicarboxyethyl)Amp Amp-Lyase (rxn35698_c), EC 4.3.2.2
   SAICAR <-> Fumarate + AICAR  (cytosol)
   Genes: gvg:HMPREF0421_20644

5. 6-N-(1,2-dicarboxyethyl)AMP AMP-lyase (rxn27708_c), EC 4.3.2.2
   Adenylosuccinate <-> AMP + Fumarate  (cytosol)
   Genes: gvg:HMPREF0421_20644

6. 10-Formyltetrahydrofolate:5'-phosphoribosyl-5-amino-4- (rxn27692_c), EC 2.1.2.3
   10-Formyltetrahydrofolate + AICAR <-> FAICAR + Tetrahydrofolate  (cytosol)
   Genes: gvh:HMPREF9231_0718

7. Phosphoribosylglycinamide Formyltransferase (rxn32750_c), EC 2.1.2.2
   10-Formyltetrahydrofolate + GAR <-> H+ + Tetrahydrofolate + N-Formyl-GAR  (cytosol)
   Genes: gvh:HMPREF9231_0696

8. Phosphoribosylformylglycinamidine Synthase (rxn32174_c), EC 6.3.5.3
   H2O + ATP + L-Glutamine + N-Formyl-GAR -> ADP + Phosphate + L-Glutamate + H+ + 5'-Phosphoribosylformylglycinamidine  (cytosol)
   Genes: gvh:HMPREF9231_0694

9. Phosphoribosylformylglycinamidine Cyclo-Ligase (rxn32851_c), EC 6.3.3.1
   5'-Phosphoribosylformylglycinamidine + ATP <-> AIR + ADP + Phosphate + H+  (cytosol)
   Genes: ruk:A4V00_16220 or gvh:HMPREF9231_0692 or clt:CM240_2724 or erm:EYR00_11420

10. 5-Amino-1-(5-Phospho-D-Ribosyl)Imidazole:Carbon-Dioxide Ligase (Adp-Forming) (rxn05114_c), EC 6.3.4.18
   ATP + H2CO3 + AIR -> 5-phosphoribosyl-5-carboxyaminoimidazole + ADP + Phosphate + 2 H+  (cytosol)
   Genes: gvg:HMPREF0421_20882

11. IMP 1,2-hydrolase (decyclizing) (rxn30710_c), EC 2.1.2.3, 3.5.4.10
   FAICAR -> H2O + IMP  (cytosol)
   Genes: gvh:HMPREF9231_0718

12. ADENYLOSUCCINATE-SYNTHASE-RXN (rxn27686_c), EC 6.3.4.4
   GTP + L-Aspartate + IMP -> GDP + Adenylosuccinate + Phosphate + 2 H+  (cytosol)
   Genes: gvg:HMPREF0421_20055

13. IMP dehydrogenase (rxn27944_c), EC 1.1.1.205
   H2O + NAD + IMP <-> NADH + H+ + XMP  (cytosol)
   Genes: gvg:HMPREF0421_20803 or gvg:HMPREF0421_20943

14. Gmp Synthetase (rxn27919_c), EC 6.3.4.1, 6.3.5.2
   ATP + NH3 + XMP -> PPi + AMP + 3 H+ + GMP  (cytosol)
   Genes: gvh:HMPREF9231_0973

15. Guanylate Kinase (rxn32176_c), EC 2.7.4.8
   ATP + H+ + GMP <-> ADP + GDP  (cytosol)
   Genes: gvg:HMPREF0421_20760

16. 5'-AMP nucleotidase (rxn30908_c), EC 3.1.3.5
   H2O + GMP <-> Phosphate + Guanosine  (cytosol)
   Genes: bih:BIP78_1623

17. Guanosine ribohydrolase (rxn15229_c), EC 3.2.2.1
   Guanosine + H2O <-> Guanine + beta-D-Ribofuranose  (cytosol)
   Genes: tta:Theth_1215 or gvh:HMPREF9231_1032 or gvg:HMPREF0421_21146

18. Diphosphate 5-Phospho-Alpha-D-Ribosyltransferase (rxn32386_c), EC 2.4.2.22, 2.4.2.7, 2.4.2.8
   Guanine + PRPP -> PPi + H+ + GMP  (cytosol)
   Genes: syf:Synpcc7942_2454 or gvg:HMPREF0421_20441 or gvh:HMPREF9231_0433 or gvg:HMPREF0421_20854

19. Inosinase (rxn37600_c), EC 3.2.2.1, 3.2.2.2
   Inosine + H2O <-> HYXN + beta-D-Ribofuranose  (cytosol)
   Genes: tta:Theth_1215 or gvh:HMPREF9231_1032 or gvg:HMPREF0421_21146

20. Hypoxanthine Phosphoribosyltransferase (rxn32969_c), EC 2.4.2.8
   PRPP + HYXN -> PPi + H+ + IMP  (cytosol)
   Genes: gvg:HMPREF0421_20441

21. 5'-AMP nucleotidase (rxn30907_c), EC 3.1.3.5, 3.1.3.99
   H2O + IMP <-> Phosphate + Inosine  (cytosol)
   Genes: bih:BIP78_1623

22. N-Ribosyladenine Ribohydrolase (rxn37586_c), EC 3.2.2.1, 3.2.2.7
   Adenosine + H2O <-> Adenine + beta-D-Ribofuranose  (cytosol)
   Genes: tta:Theth_1215 or gvh:HMPREF9231_1032 or gvg:HMPREF0421_21146

23. ADENPRIBOSYLTRAN-RXN (rxn38024_c), EC 2.4.2.7, 2.4.2.8
   PRPP + Adenine -> PPi + AMP + H+  (cytosol)
   Genes: syf:Synpcc7942_2454 or gvg:HMPREF0421_20441 or gvg:HMPREF0421_20854

24. Amp Phosphoribohydrolase (rxn15018_c), EC 3.2.2.4
   H2O + AMP <-> alpha-D-Ribose 5-phosphate + Adenine  (cytosol)
   Genes: prag:EKN56_03970

25. GMP synthase (rxn38134_c), EC 6.3.5.2
   H2O + ATP + L-Glutamine + XMP -> PPi + AMP + L-Glutamate + 3 H+ + GMP  (cytosol)
   Genes: gvh:HMPREF9231_0973

26. Xanthosine 5'-Phosphate Phosphohydrolase (rxn33762_c), EC 3.1.3.5
   H2O + XMP -> Phosphate + Xanthosine  (cytosol)
   Genes: bih:BIP78_1623

27. RXN0-363 (rxn32246_c), EC 3.2.2.1, 3.2.2.8
   Xanthosine + H2O <-> XAN + D-Ribose  (cytosol)
   Genes: tta:Theth_1215 or gvh:HMPREF9231_1032 or gvg:HMPREF0421_21146

28. Xmp:Pyrophosphate Phosphoribosyltransferase (rxn33365_c), EC 2.4.2.22, 2.4.2.8
   PRPP + XAN -> PPi + H+ + XMP  (cytosol)
   Genes: gvg:HMPREF0421_20441 or gvh:HMPREF9231_0433

29. 2'-Deoxyguanosine 5'-diphosphate:oxidized-thioredoxin (rxn30429_c), EC 1.17.4.1
   GDP + trdrd <-> dGDP + H2O + trdox  (cytosol)
   Genes: gvg:HMPREF0421_21333 or mev:Metev_0772 or gvh:HMPREF9231_0189

30. Dgmp Phosphotransferase (rxn32939_c), EC 2.7.4.12, 2.7.4.8
   ATP + H+ + dGMP <-> ADP + dGDP  (cytosol)
   Genes: gvg:HMPREF0421_20760

31. dATP:pyruvate O2-phosphotransferase (rxn35430_c), EC 2.7.1.40
   Phosphoenolpyruvate + H+ + dGDP <-> Pyruvate + dGTP  (cytosol)
   Genes: gvg:HMPREF0421_20976

32. GTP:pyruvate 2-O-phosphotransferase (rxn35442_c), EC 2.7.1.40
   GDP + Phosphoenolpyruvate + H+ <-> Pyruvate + GTP  (cytosol)
   Genes: gvg:HMPREF0421_20976

33. dATP:pyruvate 2-O-phosphotransferase (rxn35439_c), EC 2.7.1.40
   Phosphoenolpyruvate + H+ + dADP <-> dATP + Pyruvate  (cytosol)
   Genes: gvg:HMPREF0421_20976

34. 2'-Deoxyguanosine 5'-triphosphate diphosphohydrolase (rxn32974_c), EC 3.6.1.-, 3.6.1.19
   dGTP + H2O -> dGMP + PPi + 2 H+  (cytosol)
   Genes: gvg:HMPREF0421_20398 or cst:CLOST_0588

35. 2'-Deoxyguanosine 5'-monophosphate phosphohydrolase (rxn32378_c), EC 3.1.3.5
   H2O + dGMP -> Deoxyguanosine + Phosphate  (cytosol)
   Genes: bih:BIP78_1623

36. dGTP triphosphohydrolase (rxn01352_c), EC 3.1.5.1
   H2O + dGTP <-> Triphosphate + Deoxyguanosine + H+  (cytosol)
   Genes: gvg:HMPREF0421_20910

37. 2'-Deoxyadenosine 5'-diphosphate:oxidized-thioredoxin (rxn30428_c), EC 1.17.4.1
   ADP + trdrd <-> dADP + H2O + trdox  (cytosol)
   Genes: gvg:HMPREF0421_21333 or mev:Metev_0772 or gvh:HMPREF9231_0189

38. Atp:Damp Phosphotransferase (rxn32473_c), EC 2.7.4.11, 2.7.4.3
   ATP + H+ + dAMP <-> ADP + dADP  (cytosol)
   Genes: gvg:HMPREF0421_21262

39. Sulfate Adenylyltransferase (rxn33490_c), EC 2.7.7.4
   APS + PPi -> Sulfate + ATP  (cytosol)
   Genes: abq:ABAZ39_06030 or gak:X907_0578 or bra:BRADO1063 or pmob:HG718_01310 or rpe:RPE_1761

40. Adenylylsulfate Kinase (rxn27688_c), EC 2.7.1.25
   ATP + APS <-> 3-phosphoadenylylsulfate + ADP + H+  (cytosol)
   Genes: abq:ABAZ39_06030 or gak:X907_0578 or bra:BRADO1063 or pmob:HG718_01310 or rpe:RPE_1761

41. 2'-Deoxyinosine-5'-triphosphate pyrophosphohydrolase (rxn02518_c), EC 3.6.1.-, 3.6.1.19
   dITP + H2O -> dIMP + PPi + 2 H+  (cytosol)
   Genes: gvg:HMPREF0421_20398 or cst:CLOST_0588

42. GTP diphosphohydrolase (diphosphate-forming) (rxn33568_c), EC 3.6.1.19, 3.6.1.8
   H2O + GTP -> GMP + PPi + 2 H+  (cytosol)
   Genes: gvg:HMPREF0421_20398 or cst:CLOST_0588

43. Inosine 5'-triphosphate pyrophosphohydrolase (rxn32148_c), EC 3.6.1.-, 3.6.1.19, 3.6.1.8
   ITP + H2O -> PPi + 2 H+ + IMP  (cytosol)
   Genes: gvg:HMPREF0421_20398 or cst:CLOST_0588

44. Adenylate Cyclase, Nucleus (rxn35429_c), EC 4.6.1.1
   ATP -> cAMP + PPi + H+  (cytosol)
   Genes: ter:Tery_3412 or arp:NIES39_A07050 or teh:GKE56_07695 or aba:Acid345_2395

45. Guanylate Cyclase, Nucleus (rxn35443_c), EC 4.6.1.1, 4.6.1.2
   GTP -> cGMP + PPi + H+  (cytosol)
   Genes: ter:Tery_3412 or arp:NIES39_A07050 or teh:GKE56_07695 or aba:Acid345_2395

46. Glutamine Ribosylpyrophosphate 5-Phosphate Amidotransferase (rxn28100_c), EC 2.4.2.14
   H2O + L-Glutamine + PRPP -> 5-Phosphoribosylamine + PPi + L-Glutamate + H+  (cytosol)
   Genes: gvg:HMPREF0421_20875

47. Phosphoribosylglycinamide Synthetase (rxn27916_c), EC 6.3.4.13
   ATP + Glycine + 5-Phosphoribosylamine -> ADP + Phosphate + H+ + GAR  (cytosol)
   Genes: gvg:HMPREF0421_20877

48. 5-carboxyamino-1-(5-phospho-D-ribosyl)imidazole carboxymutase (rxn05115_c), EC 5.4.99.18
   5'-Phosphoribosyl-4-carboxy-5-aminoimidazole -> 5-phosphoribosyl-5-carboxyaminoimidazole + H+  (cytosol)
   Genes: gvg:HMPREF0421_20883

49. APS:ATP adenylyltransferase (rxn35431_c), EC 2.7.7.53
   ATP + APS -> AppppA + Sulfate + H+  (cytosol)
   Genes: salo:EF888_12865 or cef:CE0265

50. P1,P4-Bis(5'-Adenosyl)-Tetraphosphate Adenylohydrolase (rxn00133_c), EC 3.6.1.17, 3.6.1.61
   H2O + AppppA <-> ATP + AMP + H+  (cytosol)
   Genes: pas:Pars_2202

51. ADP:ATP adenylyltransferase (rxn35428_c), EC 2.7.7.53
   ATP + ADP -> Phosphate + H+ + AppppA  (cytosol)
   Genes: salo:EF888_12865 or cef:CE0265

52. 1-(5'-Phosphoribosyl)-5-Amino-4-Imidazolecarboxamide:Pyrophosphate Phosphoribosyltransferase (rxn03039_c), EC 2.4.2.7
   5-Amino-4-imidazolecarboxyamide + PRPP -> AICAR + PPi + H+  (cytosol)
   Genes: syf:Synpcc7942_2454 or gvg:HMPREF0421_20854

53. Gtp Diphosphokinase (rxn33193_c), EC 2.7.6.5
   ATP + GTP <-> AMP + 2 H+ + Guanosine 5'-triphosphate,3'-diphosphate  (cytosol)
   Genes: gvh:HMPREF9231_0928 or gvg:HMPREF0421_21112 or gvh:HMPREF9231_0300

54. Guanosine-5'-Triphosphate,3'-Diphosphate Pyrophosphatase (rxn33412_c), EC 3.6.1.11, 3.6.1.40
   Guanosine 5'-triphosphate,3'-diphosphate + H2O -> Guanosine 3',5'-bis(diphosphate) + Phosphate + H+  (cytosol)
   Genes: gvh:HMPREF9231_0843

55. Guanosine-3',5'-bis(diphosphate) 3'-pyrophosphohydrolase (rxn33062_c), EC 3.1.7.2
   H2O + Guanosine 3',5'-bis(diphosphate) -> PPi + GDP  (cytosol)
   Genes: gvh:HMPREF9231_0928

56. 5'-Nucleotidase (rxn31973_c), EC 3.1.3.5
   H2O + AMP -> Phosphate + Adenosine  (cytosol)
   Genes: bih:BIP78_1623

57. 2'-Deoxyadenosine 5'-monophosphate phosphohydrolase (rxn33474_c), EC 3.1.3.5
   dAMP + H2O -> Deoxyadenosine + Phosphate  (cytosol)
   Genes: bih:BIP78_1623

58. P1,P4-Bis(5'-nucleosyl)-tetraphosphate nucleotidohydrolase (rxn02020_c), EC 3.6.1.17
   XppppX + H2O -> H+ + XMP + XTP  (cytosol)
   Genes: pas:Pars_2202

59. XTP pyrophosphohydrolase (rxn01962_c), EC 3.6.1.-, 3.6.1.19, 3.6.1.66
   XTP + H2O -> XMP + PPi + 2 H+  (cytosol)
   Genes: gvg:HMPREF0421_20398 or cst:CLOST_0588

60. Bis(5'-Nucleosyl)-Tetraphosphatase (Asymmetrical) (rxn32324_c), EC 3.6.1.17
   GppppG + H2O -> GTP + H+ + GMP  (cytosol)
   Genes: pas:Pars_2202

61. Adenylokinase (rxn27685_c), EC 2.7.4.3
   ATP + AMP + H+ <-> 2 ADP  (cytosol)
   Genes: gvg:HMPREF0421_21262

Genes: gvg:HMPREF0421_20055, abf:AMK58_07700, cben:EG339_12470, cmq:B840_02390, cki:Calkr_2296, gvh:HMPREF9231_0695, gvg:HMPREF0421_21333, mev:Metev_0772, gvh:HMPREF9231_0189, abq:ABAZ39_06030, gak:X907_0578, bra:BRADO1063, pmob:HG718_01310, rpe:RPE_1761, ruk:A4V00_16220, gvh:HMPREF9231_0692, clt:CM240_2724, erm:EYR00_11420, gvg:HMPREF0421_20398, cst:CLOST_0588, gvh:HMPREF9231_0973, ter:Tery_3412, arp:NIES39_A07050, teh:GKE56_07695, aba:Acid345_2395, gvg:HMPREF0421_20875, gvg:HMPREF0421_20883, salo:EF888_12865, cef:CE0265, gvg:HMPREF0421_20803, gvg:HMPREF0421_20943, syf:Synpcc7942_2454, gvg:HMPREF0421_20441, gvg:HMPREF0421_20854, gvh:HMPREF9231_0433, tta:Theth_1215, gvh:HMPREF9231_1032, gvg:HMPREF0421_21146, prag:EKN56_03970, gvg:HMPREF0421_20644, gvh:HMPREF9231_0718, gvh:HMPREF9231_0843, gvh:HMPREF9231_0696, gvg:HMPREF0421_20760, gvh:HMPREF9231_0928, gvg:HMPREF0421_21112, gvh:HMPREF9231_0300, gvh:HMPREF9231_0694, bih:BIP78_1623, gvg:HMPREF0421_20882, pas:Pars_2202, gvg:HMPREF0421_20877, gvg:HMPREF0421_20910, gvg:HMPREF0421_21262, gvg:HMPREF0421_20976